Polyketide sugar unit biosynthesis in Polynucleobacter necessarius subsp. asymbioticus (strain DSM 18221 / CIP 109841 / QLW-P1DMWA-1)
Subsystem of Path2Models BMID000000140224, a genome-scale metabolic model of Polynucleobacter necessarius subsp. asymbioticus (strain DSM 18221 / CIP 109841 / QLW-P1DMWA-1). It holds 4 reactions and 5 genes.
The model assigns no subsystems; reactions are grouped by the KEGG pathway of their KEGG reaction, so a group may be only a fragment of its pathway. Arrows are two-way because the pipeline did not curate directions.

reaction | equation | compartment | EC | gene rule | PMID
MNXR19172_i: dTDP-6-deoxy-L-talose:NADP+ 4-oxidoreductase | H(+) + dTDP-4-dehydro-6-deoxy-L-mannose(2-) + NADPH <-> NADP(+) + dTDP-6-deoxy-beta-L-mannose | intracellular | 1.1.1.133, 1.1.1.134 | rfbD [Pnuc_0254] | -
MNXR20325_i: dTDP-4-dehydro-6-deoxy-D-glucose 3,5-epimerase | dTDP-4-dehydro-6-deoxy-L-mannose(2-) <-> dTDP-4-dehydro-6-deoxy-alpha-D-glucose | intracellular | 5.1.3.13 | rfbC [Pnuc_0256] | -
MNXR5009_i: dTDPglucose 4,6-hydro-lyase | H2O + dTDP-4-dehydro-6-deoxy-alpha-D-glucose <-> dTDP-alpha-D-glucose | intracellular | 4.2.1.46 | rfbB [Pnuc_0253] or PNUC_RS01380 [Pnuc_0261] | -
MNXR31449_i: dTTP:alpha-D-glucose-1-phosphate thymidylyltransferase | H(+) + diphosphate(3-) + dTDP-alpha-D-glucose <-> H(+) + dTTP(3-) + alpha-D-glucose 1-phosphate(2-) | intracellular | 2.7.7.24, 2.7.7.33 | rfbA [Pnuc_0255] | -